2702.472 (emmamglass/bacterialvaginosis_interactions): Vitamin B6 metabolism
Organism: Gardnerella vaginalis
4 reactions and 2 genes.
The model file names no subsystems; reactions are grouped by the subsystem or pathway that their identifiers have in BiGG, VMH, KEGG or MetaCyc, so a group may be only a fragment of its pathway.
Gene identifiers with a prefix, such as gva:HMPREF0424_0214, appear to be sequence matches in KEGG and can belong to other species.

1. PYRIDOXINE-4-DEHYDROGENASE-RXN (rxn38275_c), EC 1.1.1.65
   Pyridoxol + NADP <=> Pyridoxal + NADPH + H+  (cytosol)
   Genes: gva:HMPREF0424_0214

2. ATP:pyridoxal 5'-phosphotransferase (rxn00124_c), EC 2.7.1.35
   ATP + Pyridoxal <=> Pyridoxal phosphate + ADP + H+  (cytosol)

3. O-Phospho-4-hydroxy-L-threonine phospho-lyase (adding water) (rxn03446_c), EC 4.2.3.1
   4-(Phosphonooxy)-threonine + H2O => 4-Hydroxy-L-threonine + Phosphate  (cytosol)
   Genes: gva:HMPREF0424_1019

4. Pyridoxal 5-Phosphate Synthase (rxn05144_c)
   L-Glutamine + Glyceraldehyde3-phosphate + D-Ribulose5-phosphate => 3 H2O + Phosphate + Pyridoxal phosphate + L-Glutamate + H+  (cytosol)

Genes: gva:HMPREF0424_0214, gva:HMPREF0424_1019